One subsystem of AGORA2 Enterococcus faecalis B2557, a genome-scale metabolic model of Enterococcus faecalis B2557, version 2.01: 3 reactions and 1 gene.

1. Myo-Inositol 1-Phosphatase, EC 3.1.3.25
   Water + 1D-myo-inositol 1-phosphate(2-) => myo-inositol + hydrogenphosphate  (cytosol)
   Genes: SA3_RS15885

2. Myo-Inositol 3-Phosphatase, EC 3.1.3.25
   Water + 1D-myo-inositol 3-phosphate(2-) => myo-inositol + hydrogenphosphate  (cytosol)
   Genes: SA3_RS15885

3. Myo-Inositol 4-Phosphatase, EC 3.1.3.25
   Water + 1D-myo-inositol 4-phosphate(2-) => myo-inositol + hydrogenphosphate  (cytosol)
   Genes: SA3_RS15885

Subsystem: Inositol phosphate metabolism